KBase model GCF_000020725.1: Pantothenate and CoA biosynthesis
Organism: Citrifermentans bemidjiense Bem
12 reactions and 11 genes.
The model file names no subsystems; reactions are grouped by the subsystem or pathway that their identifiers have in BiGG, VMH, KEGG or MetaCyc, so a group may be only a fragment of its pathway.

reaction | equation | compartment | EC | gene rule | PMID
ATP:pantothenate 4'-phosphotransferase | ATP + PAN ⇌ ADP + H+ + 4-phosphopantothenate | cytosol | 2.7.1.33 | GBEM_RS11605 | -
(R)-4'-Phosphopantothenate:L-cysteine ligase | CTP + L-Cysteine + 4-phosphopantothenate → PPi + CMP + 2 H+ + (R)-4'-Phosphopantothenoyl-L-cysteine | cytosol | 6.3.2.5 | GBEM_RS08380 | -
N-[(R)-4'-Phosphopantothenoyl]-L-cysteine carboxy-lyase | H+ + (R)-4'-Phosphopantothenoyl-L-cysteine → CO2 + Phosphopantetheine | cytosol | 4.1.1.36 | GBEM_RS08380 | -
ATP:pantetheine-4'-phosphate adenylyltransferase | ATP + Phosphopantetheine ⇌ PPi + Dephospho-CoA | cytosol | 2.7.7.3 | GBEM_RS09485 | -
ATP:dephospho-CoA 3'-phosphotransferase | ATP + Dephospho-CoA → ADP + CoA + H+ | cytosol | 2.7.1.24 | GBEM_RS03255 | -
[Acyl-carrier-protein] 4'-pantetheine-phosphohydrolase | H2O + ACP ⇌ 2 H+ + Phosphopantetheine + apo-ACP | cytosol | 3.1.4.14 | GBEM_RS10190 | -
CoA:apo-[acyl-carrier-protein] pantetheinephosphotransferase | CoA + apo-ACP ⇌ Adenosine 3-5-bisphosphate + ACP | cytosol | 2.7.8.-, 2.7.8.7 | GBEM_RS06325 | -
(R)-4'-Phosphopantothenate:L-cysteine ligase | ATP + L-Cysteine + 4-phosphopantothenate → PPi + AMP + 2 H+ + (R)-4'-Phosphopantothenoyl-L-cysteine | cytosol | 6.3.2.5, 6.3.2.51 | GBEM_RS08380 | -
(R)-Pantoate:NADP+ 2-oxidoreductase | NADP + Pantoate ⇌ NADPH + H+ + 2-Dehydropantoate | cytosol | 1.1.1.169 | GBEM_RS13765 or (GBEM_RS03900 and GBEM_RS07150) | -
5,10-Methylenetetrahydrofolate:3-methyl-2-oxobutanoate hydroxymethyltransferase | H2O + 3-Methyl-2-oxobutanoate + 5-10-Methylenetetrahydrofolate ⇌ Tetrahydrofolate + 2-Dehydropantoate | cytosol | 2.1.2.11 | GBEM_RS15035 | -
2,3-Dihydroxy-3-methylbutanoate:NADP+ oxidoreductase (isomerizing) | NADPH + H+ + ALCTT ⇌ NADP + 2,3-Dihydroxy-isovalerate | cytosol | 1.1.1.86 | GBEM_RS13765 | -
2,3-Dihydroxy-3-methylbutanoate hydro-lyase | 2,3-Dihydroxy-isovalerate → H2O + 3-Methyl-2-oxobutanoate | cytosol | 4.2.1.9 | GBEM_RS13710 | -